Pathway: Metabolic pathways - Mycobacterium antarcticum (part 3 of 6)
KEGG pathway myq01100
Organism: Mycobacterium antarcticum (Prokaryotes > Bacteria > Actinomycetota > Mycolicibacterium)
Derived from the reference map by orthology, which does not show that the pathway is active here.
Only part of this genome's gene assignments is listed here.

## Reductive citrate cycle (Arnon-Buchanan cycle) (module M00173, partly present)
11) cis-Aconitate <=> Citrate. Reaction R01325 (acnA), as in step 2 of module M00010.
12) Citrate <=> (3S)-Citryl-CoA. Reaction R01322.
13) (3S)-Citryl-CoA <=> Oxaloacetate + Acetyl-CoA. Reaction R00354.

## Tetrahydrofolate biosynthesis, GTP => THF (module M00126, partly present)
1) GTP <=> Formamidopyrimidine nucleoside triphosphate. GTP + H2O <=> Formamidopyrimidine nucleoside triphosphate (R00428, EC 3.5.4.16). Catalysed by GTP cyclohydrolase IA: folE_1 (TUM20985_05810), folE_2 (TUM20985_24690).
2) Formamidopyrimidine nucleoside triphosphate <=> 2,5-Diaminopyrimidine nucleoside triphosphate. Formamidopyrimidine nucleoside triphosphate + H2O <=> 2,5-Diaminopyrimidine nucleoside triphosphate + Formate (R05046, EC 3.5.4.16). Catalysed by GTP cyclohydrolase IA: folE_1, folE_2.
3) 2,5-Diaminopyrimidine nucleoside triphosphate <=> 2,5-Diamino-6-(5'-triphosphoryl-3',4'-trihydroxy-2'-oxopentyl)-amino-4-oxopyrimidine (R05048, EC 3.5.4.16). Catalysed by GTP cyclohydrolase IA: folE_1, folE_2.
4) 2,5-Diamino-6-(5'-triphosphoryl-3',4'-trihydroxy-2'-oxopentyl)-amino-4-oxopyrimidine <=> 7,8-Dihydroneopterin 3'-triphosphate. 7,8-Dihydroneopterin 3'-triphosphate + H2O <=> 2,5-Diamino-6-(5'-triphosphoryl-3',4'-trihydroxy-2'-oxopentyl)-amino-4-oxopyrimidine (R04639, EC 3.5.4.16). Catalysed by GTP cyclohydrolase IA: folE_1, folE_2.
5) 7,8-Dihydroneopterin 3'-triphosphate <=> Dihydroneopterin phosphate. Reaction R04638.
6) Dihydroneopterin phosphate <=> 7,8-Dihydroneopterin. Reaction R04621.
7) 7,8-Dihydroneopterin <=> 6-(Hydroxymethyl)-7,8-dihydropterin. 7,8-Dihydroneopterin <=> Glycolaldehyde + 6-(Hydroxymethyl)-7,8-dihydropterin (R03504, EC 4.1.2.25). Catalysed by 7,8-dihydroneopterin aldolase/epimerase/oxygenase: folB (TUM20985_05830).
8) 6-(Hydroxymethyl)-7,8-dihydropterin <=> 6-Hydroxymethyl-7,8-dihydropterin diphosphate. ATP + 6-(Hydroxymethyl)-7,8-dihydropterin <=> AMP + 6-Hydroxymethyl-7,8-dihydropterin diphosphate (R03503, EC 2.7.6.3). Catalysed by 2-amino-4-hydroxy-6-hydroxymethyldihydropteridine diphosphokinase: folK (TUM20985_05840).
9) From the product of step 7: 6-(Hydroxymethyl)-7,8-dihydropterin <=> Dihydropteroate. 6-(Hydroxymethyl)-7,8-dihydropterin + 4-Aminobenzoate <=> Dihydropteroate + H2O (R03066, EC 2.5.1.15). Catalysed by dihydropteroate synthase: folP_1 (TUM20985_05820).
10) From the product of step 8: 6-Hydroxymethyl-7,8-dihydropterin diphosphate <=> Dihydropteroate. 6-Hydroxymethyl-7,8-dihydropterin diphosphate + 4-Aminobenzoate <=> Diphosphate + Dihydropteroate (R03067, EC 2.5.1.15). Catalysed by dihydropteroate synthase: folP_1.
11) Dihydropteroate <=> Dihydrofolate. Reaction R02237.
12) Dihydrofolate <=> Tetrahydrofolate. Tetrahydrofolate + NAD+ <=> Dihydrofolate + NADH + H+ (R00936, EC 1.5.1.3). Catalysed by dihydrofolate reductase: folA (TUM20985_35260). Alternatively: Tetrahydrofolate + NADP+ <=> Dihydrofolate + NADPH + H+ (R00939, EC 1.5.1.3). Catalysed by dihydrofolate reductase: folA.

## Pentose phosphate pathway (Pentose phosphate cycle) (module M00004, partly present)
1) beta-D-Glucose 6-phosphate <=> D-Glucono-1,5-lactone 6-phosphate. beta-D-Glucose 6-phosphate + NADP+ <=> D-Glucono-1,5-lactone 6-phosphate + NADPH + H+ (R02736, EC 1.1.1.363, 1.1.1.49). Catalysed by glucose-6-phosphate 1-dehydrogenase: zwf_1 (TUM20985_08690), zwf2 (TUM20985_31610), zwf_2 (TUM20985_52380). Alternatively: beta-D-Glucose 6-phosphate + NAD+ <=> D-Glucono-1,5-lactone 6-phosphate + NADH + H+ (R10907, EC 1.1.1.363). Catalysed by glucose-6-phosphate 1-dehydrogenase: zwf_1, zwf2, zwf_2.
2) D-Glucono-1,5-lactone 6-phosphate <=> 6-Phospho-D-gluconate. D-Glucono-1,5-lactone 6-phosphate + H2O <=> 6-Phospho-D-gluconate (R02035, EC 3.1.1.31). Catalysed by 6-phosphogluconolactonase: pgl (TUM20985_31630).
3) 6-Phospho-D-gluconate <=> D-Ribulose 5-phosphate. Reaction R01528 or R10221.
4) D-Ribulose 5-phosphate <=> D-Xylulose 5-phosphate. Reaction R01529 (rpe), as in step 4 of module M00007.
5) From the product of step 3: D-Ribulose 5-phosphate <=> D-Ribose 5-phosphate. Reaction R01056 (rpiB, derI1), as in step 5 of module M00007.
6) D-Ribose 5-phosphate + D-Xylulose 5-phosphate <=> Sedoheptulose 7-phosphate + D-Glyceraldehyde 3-phosphate. Reaction R01641 (tkt), as in step 3 of module M00007.
7) Sedoheptulose 7-phosphate + D-Glyceraldehyde 3-phosphate <=> D-Erythrose 4-phosphate + D-Fructose 6-phosphate. Reaction R08575 (tal2), as in step 2 of module M00007.
8) D-Erythrose 4-phosphate + D-Xylulose 5-phosphate <=> D-Fructose 6-phosphate + D-Glyceraldehyde 3-phosphate. Reaction R01067 (tkt), as in step 1 of module M00007.
9) D-Fructose 6-phosphate <=> alpha-D-Glucose 6-phosphate. Reaction R13199 (pgi), as in step 2 of module M00001.
10) alpha-D-Glucose 6-phosphate <=> beta-D-Glucose 6-phosphate (R02739, EC 5.3.1.9). Catalysed by glucose-6-phosphate isomerase: pgi.

## Cobalamin biosynthesis, aerobic, uroporphyrinogen III => precorrin 2 => cobyrinate a,c-diamide (module M00925, partly present)
1) Uroporphyrinogen III <=> Precorrin 2. 2 S-Adenosyl-L-methionine + Uroporphyrinogen III <=> 2 S-Adenosyl-L-homocysteine + Precorrin 2 (R03194, EC 2.1.1.107). Catalysed by uroporphyrin-III C-methyltransferase / precorrin-2 dehydrogenase / sirohydrochlorin ferrochelatase: cobA (TUM20985_35910); uroporphyrinogen III methyltransferase / synthase: hemD (TUM20985_50210).
2) Precorrin 2 <=> Precorrin 3A. Reaction R03948.
3) Precorrin 3A <=> Precorrin 3B. Precorrin 3A + Oxygen + NADH + H+ <=> Precorrin 3B + NAD+ + H2O (R05217, EC 1.14.13.83). Catalysed by precorrin-3B synthase: cobG (TUM20985_23430).
4) Precorrin 3B <=> Precorrin 4. Reaction R05180.
5) Precorrin 4 <=> Precorrin 5. S-Adenosyl-L-methionine + Precorrin 4 <=> S-Adenosyl-L-homocysteine + Precorrin 5 (R05181, EC 2.1.1.133). Catalysed by precorrin-4/cobalt-precorrin-4 C11-methyltransferase: cobM (TUM20985_23380).
6) Precorrin 5 <=> Precorrin 6X. Precorrin 6X + Acetate + S-Adenosyl-L-homocysteine <=> Precorrin 5 + S-Adenosyl-L-methionine + H2O (R05219, EC 2.1.1.152). Catalysed by precorrin-6A synthase: cobF (TUM20985_09930).
7) Precorrin 6X <=> Precorrin 6Y. Precorrin 6Y + NADP+ <=> Precorrin 6X + NADPH + H+ (R05150, EC 1.3.1.54). Catalysed by precorrin-6A/cobalt-precorrin-6A reductase: cobK (TUM20985_23390).
8) Precorrin 6Y <=> Precorrin 8X. 2 S-Adenosyl-L-methionine + Precorrin 6Y <=> 2 S-Adenosyl-L-homocysteine + Precorrin 8X + CO2 (R05149, EC 2.1.1.132). Catalysed by precorrin-6B C5,15-methyltransferase / cobalt-precorrin-6B C5,C15-methyltransferase: cobL (TUM20985_23370).
9) Precorrin 8X <=> Hydrogenobyrinate (R05177, EC 5.4.99.61). Catalysed by precorrin-8X/cobalt-precorrin-8 methylmutase: cobH (TUM20985_23420).
10) Hydrogenobyrinate <=> Hydrogenobyrinate a,c diamide. Hydrogenobyrinate + 2 L-Glutamine + 2 ATP + 2 H2O <=> Hydrogenobyrinate a,c diamide + 2 Orthophosphate + 2 L-Glutamate + 2 ADP (R05224, EC 6.3.5.9). Catalysed by cobyrinic acid a,c-diamide synthase: cobB_2 (TUM20985_35920).
11) Hydrogenobyrinate a,c diamide <=> Cob(II)yrinate a,c diamide. Hydrogenobyrinate a,c diamide + Cobalt ion + ATP + H2O <=> Cob(II)yrinate a,c diamide + Orthophosphate + ADP + H+ (R05227, EC 6.6.1.2). Catalysed by cobaltochelatase CobN: cobN (TUM20985_23450).

## Deoxyribonucleotide biosynthesis, ADP/GDP/CDP/UDP => dATP/dGTP/dCTP/dUTP (module M00053, partly present)
1) ADP <=> dADP. dADP + Thioredoxin disulfide + H2O <=> Thioredoxin + ADP (R02017, EC 1.17.4.1). Catalysed by ribonucleoside-diphosphate reductase alpha chain: nrdE.
2) dADP <=> dATP. ATP + dADP <=> ADP + dATP (R01137, EC 2.7.4.6). Catalysed by nucleoside-diphosphate kinase: ndk.
3) New starting compound: GDP <=> dGDP. dGDP + Thioredoxin disulfide + H2O <=> GDP + Thioredoxin (R02019, EC 1.17.4.1). Catalysed by ribonucleoside-diphosphate reductase alpha chain: nrdE.
4) dGDP <=> dGTP. ATP + dGDP <=> ADP + dGTP (R01857, EC 2.7.4.6). Catalysed by nucleoside-diphosphate kinase: ndk.
5) New starting compound: CDP <=> dCDP. dCDP + Thioredoxin disulfide + H2O <=> Thioredoxin + CDP (R02024, EC 1.17.4.1). Catalysed by ribonucleoside-diphosphate reductase alpha chain: nrdE.
6) dCDP <=> dCTP. ATP + dCDP <=> ADP + dCTP (R02326, EC 2.7.4.6). Catalysed by nucleoside-diphosphate kinase: ndk.
7) New starting compound: UDP <=> dUDP. Reaction R02018 (nrdE), as in step 1 of module M00938.
8) dUDP <=> dUTP. Reaction R02331 (ndk), as in step 2 of module M00938.

## Heme biosynthesis, plants and bacteria, glutamate => heme (module M00121, partly present)
1) L-Glutamate <=> L-Glutamyl-tRNA(Glu). tRNA(Glu) + L-Glutamate + ATP <=> L-Glutamyl-tRNA(Glu) + Diphosphate + AMP (R05578, EC 6.1.1.17). Catalysed by glutamyl-tRNA synthetase: gltX_1 (TUM20985_04100), gltX_2 (TUM20985_37490).
2) L-Glutamyl-tRNA(Glu) <=> (S)-4-Amino-5-oxopentanoate. L-Glutamyl-tRNA(Glu) + NADPH + H+ <=> (S)-4-Amino-5-oxopentanoate + tRNA(Glu) + NADP+ (R04109, EC 1.2.1.70). Catalysed by glutamyl-tRNA reductase: hemA (TUM20985_50230).
3) (S)-4-Amino-5-oxopentanoate <=> 5-Aminolevulinate. Reaction R02272.
4) 5-Aminolevulinate <=> Porphobilinogen. 2 5-Aminolevulinate <=> Porphobilinogen + 2 H2O (R00036, EC 4.2.1.24). Catalysed by porphobilinogen synthase: hemB (TUM20985_50200).
5) Porphobilinogen <=> Hydroxymethylbilane. 4 Porphobilinogen + H2O <=> Hydroxymethylbilane + 4 Ammonia (R00084, EC 2.5.1.61). Catalysed by hydroxymethylbilane synthase: hemC (TUM20985_50220).
6) Hydroxymethylbilane <=> Uroporphyrinogen III. Hydroxymethylbilane <=> Uroporphyrinogen III + H2O (R03165, EC 4.2.1.75). Catalysed by uroporphyrinogen III methyltransferase / synthase: hemD.
7) Uroporphyrinogen III <=> Coproporphyrinogen III. Uroporphyrinogen III <=> Coproporphyrinogen III + 4 CO2 (R03197, EC 4.1.1.37). Catalysed by uroporphyrinogen decarboxylase: hemE (TUM20985_34450).
8) Coproporphyrinogen III <=> Protoporphyrinogen IX. Reaction R03220 or R06895.
9) Protoporphyrinogen IX <=> Protoporphyrin. Protoporphyrinogen IX + 3 Oxygen <=> Protoporphyrin + 3 Hydrogen peroxide (R03222, EC 1.3.3.4). Catalysed by protoporphyrinogen/coproporphyrinogen III oxidase: hemG (TUM20985_34440).
10) Protoporphyrin <=> Heme. Protoporphyrin + Fe2+ <=> Heme + 2 H+ (R00310, EC 4.98.1.1). Catalysed by protoporphyrin/coproporphyrin ferrochelatase: hemH (TUM20985_31280).

## Siroheme biosynthesis, glutamyl-tRNA => siroheme (module M00846, partly present)
1) L-Glutamyl-tRNA(Glu) <=> (S)-4-Amino-5-oxopentanoate. Reaction R04109 (hemA), as in step 2 of module M00121.
2) (S)-4-Amino-5-oxopentanoate <=> 5-Aminolevulinate. Reaction R02272.
3) 5-Aminolevulinate <=> Porphobilinogen. Reaction R00036 (hemB), as in step 4 of module M00121.
4) Porphobilinogen <=> Hydroxymethylbilane. Reaction R00084 (hemC), as in step 5 of module M00121.
5) Hydroxymethylbilane <=> Uroporphyrinogen III. Reaction R03165 (hemD), as in step 6 of module M00121.
6) Uroporphyrinogen III <=> Precorrin 2. Reaction R03194 (cobA, hemD), as in step 1 of module M00925.
7) Precorrin 2 <=> Sirohydrochlorin. Precorrin 2 + NAD+ <=> Sirohydrochlorin + NADH + H+ (R03947, EC 1.3.1.76). Catalysed by uroporphyrin-III C-methyltransferase / precorrin-2 dehydrogenase / sirohydrochlorin ferrochelatase: cobA.
8) Sirohydrochlorin <=> Siroheme. Siroheme + 2 H+ <=> Fe2+ + Sirohydrochlorin (R02864, EC 4.99.1.4). Catalysed by uroporphyrin-III C-methyltransferase / precorrin-2 dehydrogenase / sirohydrochlorin ferrochelatase: cobA.

## Heme biosynthesis, bacteria, glutamyl-tRNA => coproporphyrin III => heme (module M00926, partly present)
1) L-Glutamyl-tRNA(Glu) <=> (S)-4-Amino-5-oxopentanoate. Reaction R04109 (hemA), as in step 2 of module M00121.
2) (S)-4-Amino-5-oxopentanoate <=> 5-Aminolevulinate. Reaction R02272.
3) 5-Aminolevulinate <=> Porphobilinogen. Reaction R00036 (hemB), as in step 4 of module M00121.
4) Porphobilinogen <=> Hydroxymethylbilane. Reaction R00084 (hemC), as in step 5 of module M00121.
5) Hydroxymethylbilane <=> Uroporphyrinogen III. Reaction R03165 (hemD), as in step 6 of module M00121.
6) Uroporphyrinogen III <=> Coproporphyrinogen III. Reaction R03197 (hemE), as in step 7 of module M00121.
7) Coproporphyrinogen III <=> Coproporphyrin III. Coproporphyrinogen III + 3 Oxygen <=> Coproporphyrin III + 3 Hydrogen peroxide (R04178, EC 1.3.3.15). Catalysed by protoporphyrinogen/coproporphyrinogen III oxidase: hemG.
8) Coproporphyrin III <=> Fe-coproporphyrin III. Fe-coproporphyrin III + 2 H+ <=> Coproporphyrin III + Fe2+ (R11329, EC 4.99.1.9). Catalysed by protoporphyrin/coproporphyrin ferrochelatase: hemH.
9) Fe-coproporphyrin III <=> Heme. Reaction R11522.

## Riboflavin biosynthesis, plants and bacteria, GTP => riboflavin/FMN/FAD (module M00125, partly present)
1) GTP <=> 2,5-Diamino-6-(5-phospho-D-ribosylamino)pyrimidin-4(3H)-one. GTP + 4 H2O <=> Formate + 2,5-Diamino-6-(5-phospho-D-ribosylamino)pyrimidin-4(3H)-one + 2 Orthophosphate (R00425, EC 3.5.4.25). Catalysed by 3,4-dihydroxy 2-butanone 4-phosphate synthase / GTP cyclohydrolase II: ribA1 (TUM20985_18570), ribAB (TUM20985_31880).
2) 2,5-Diamino-6-(5-phospho-D-ribosylamino)pyrimidin-4(3H)-one <=> 5-Amino-6-(5'-phosphoribosylamino)uracil. 2,5-Diamino-6-(5-phospho-D-ribosylamino)pyrimidin-4(3H)-one + H2O <=> 5-Amino-6-(5'-phosphoribosylamino)uracil + Ammonia (R03459, EC 3.5.4.26). Catalysed by diaminohydroxyphosphoribosylaminopyrimidine deaminase / 5-amino-6-(5-phosphoribosylamino)uracil reductase: ribD (TUM20985_31950).
3) 5-Amino-6-(5'-phosphoribosylamino)uracil <=> 5-Amino-6-(5'-phospho-D-ribitylamino)uracil. 5-Amino-6-(5'-phospho-D-ribitylamino)uracil + NADP+ <=> 5-Amino-6-(5'-phosphoribosylamino)uracil + NADPH + H+ (R03458, EC 1.1.1.193). Catalysed by diaminohydroxyphosphoribosylaminopyrimidine deaminase / 5-amino-6-(5-phosphoribosylamino)uracil reductase: ribD.
4) 5-Amino-6-(5'-phospho-D-ribitylamino)uracil <=> 5-Amino-6-(1-D-ribitylamino)uracil. Reaction R07280.
5) New starting compound: D-Ribulose 5-phosphate <=> L-3,4-Dihydroxybutan-2-one 4-phosphate. D-Ribulose 5-phosphate <=> L-3,4-Dihydroxybutan-2-one 4-phosphate + Formate (R07281, EC 4.1.99.12). Catalysed by 3,4-dihydroxy 2-butanone 4-phosphate synthase / GTP cyclohydrolase II: ribA1, ribAB.
6) 5-Amino-6-(1-D-ribitylamino)uracil + L-3,4-Dihydroxybutan-2-one 4-phosphate <=> 6,7-Dimethyl-8-(D-ribityl)lumazine. 5-Amino-6-(1-D-ribitylamino)uracil + L-3,4-Dihydroxybutan-2-one 4-phosphate <=> 6,7-Dimethyl-8-(D-ribityl)lumazine + 2 H2O + Orthophosphate (R04457, EC 2.5.1.78). Catalysed by 6,7-dimethyl-8-ribityllumazine synthase: ribE_1 (TUM20985_31870).
7) 6,7-Dimethyl-8-(D-ribityl)lumazine <=> Riboflavin. 2 6,7-Dimethyl-8-(D-ribityl)lumazine <=> Riboflavin + 5-Amino-6-(1-D-ribitylamino)uracil (R00066, EC 2.5.1.9). Catalysed by riboflavin synthase: ribE_2 (TUM20985_31890).
8) Riboflavin <=> FMN. Reaction R00549.
9) FMN <=> FAD. Reaction R00161.

## De novo pyrimidine biosynthesis, glutamine (+ PRPP) => UMP (module M00051, partly present)
1) L-Glutamine <=> Carbamoyl phosphate. Reaction R00575 (carB, carA), as in step 2 of module M00978.
2) Carbamoyl phosphate <=> N-Carbamoyl-L-aspartate. Carbamoyl phosphate + L-Aspartate <=> Orthophosphate + N-Carbamoyl-L-aspartate (R01397, EC 2.1.3.2). Catalysed by aspartate carbamoyltransferase catalytic subunit: pyrB (TUM20985_32220).
3) N-Carbamoyl-L-aspartate <=> (S)-Dihydroorotate. (S)-Dihydroorotate + H2O <=> N-Carbamoyl-L-aspartate (R01993, EC 3.5.2.3). Catalysed by dihydroorotase: pyrC (TUM20985_32210).
4) (S)-Dihydroorotate <=> Orotate. (S)-Dihydroorotate + Quinone <=> Orotate + Hydroquinone (R01868, EC 1.3.5.2). Catalysed by dihydroorotate dehydrogenase: pyrD (TUM20985_22790).
5) Orotate + 5-Phospho-alpha-D-ribose 1-diphosphate <=> Orotidine 5'-phosphate. Orotidine 5'-phosphate + Diphosphate <=> Orotate + 5-Phospho-alpha-D-ribose 1-diphosphate (R01870, EC 2.4.2.10). Catalysed by orotate phosphoribosyltransferase: pyrE (TUM20985_02030).
6) Orotidine 5'-phosphate <=> UMP. Orotidine 5'-phosphate <=> UMP + CO2 (R00965, EC 4.1.1.23). Catalysed by orotidine-5'-phosphate decarboxylase: pyrF (TUM20985_32170).

## F420 biosynthesis, archaea (module M00378, partly present)
1) 5-Amino-6-(1-D-ribitylamino)uracil <=> 5-Amino-5-(4-hydroxybenzyl)-6-(D-ribitylimino)-5,6-dihydrouracil. 5-Amino-6-(1-D-ribitylamino)uracil + L-Tyrosine + S-Adenosyl-L-methionine <=> 5-Amino-5-(4-hydroxybenzyl)-6-(D-ribitylimino)-5,6-dihydrouracil + Iminoglycine + L-Methionine + 5'-Deoxyadenosine (R12161, EC 2.5.1.147). Catalysed by FO synthase: fbiC (TUM20985_13330).
2) 5-Amino-5-(4-hydroxybenzyl)-6-(D-ribitylimino)-5,6-dihydrouracil <=> 7,8-Didemethyl-8-hydroxy-5-deazariboflavin. 5-Amino-5-(4-hydroxybenzyl)-6-(D-ribitylimino)-5,6-dihydrouracil + S-Adenosyl-L-methionine <=> 7,8-Didemethyl-8-hydroxy-5-deazariboflavin + Ammonia + L-Methionine + 5'-Deoxyadenosine (R12162, EC 4.3.1.32). Catalysed by FO synthase: fbiC.
3) New starting compound: (2S)-2-Phospholactate <=> (2S)-Lactyl-2-diphospho-5'-guanosine. (2S)-2-Phospholactate + GTP <=> (2S)-Lactyl-2-diphospho-5'-guanosine + Diphosphate (R09397, EC 2.7.7.68). Catalysed by 2-phospho-L-lactate/phosphoenolpyruvate guanylyltransferase: cofC (TUM20985_37400).
4) (2S)-Lactyl-2-diphospho-5'-guanosine + 7,8-Didemethyl-8-hydroxy-5-deazariboflavin <=> Coenzyme F420-0. 7,8-Didemethyl-8-hydroxy-5-deazariboflavin + (2S)-Lactyl-2-diphospho-5'-guanosine <=> Coenzyme F420-0 + GMP (R09398, EC 2.7.8.28). Catalysed by LPPG:FO 2-phospho-L-lactate transferase: cofD (TUM20985_43960).
5) Coenzyme F420-0 <=> Coenzyme F420-1. Coenzyme F420-0 + GTP + L-Glutamate <=> Coenzyme F420-1 + GDP + Orthophosphate (R09399, EC 6.3.2.31). Catalysed by dehydro coenzyme F420 reductase / coenzyme F420-0:L-glutamate ligase / coenzyme F420-1:gamma-L-glutamate ligase: fbiB (TUM20985_43970).
6) Coenzyme F420-1 <=> Coenzyme F420. Coenzyme F420-1 + GTP + L-Glutamate <=> Coenzyme F420 + GDP + Orthophosphate (R09400, EC 6.3.2.34). Catalysed by dehydro coenzyme F420 reductase / coenzyme F420-0:L-glutamate ligase / coenzyme F420-1:gamma-L-glutamate ligase: fbiB.

## Methylcitrate cycle (module M00982, partly present)
1) Oxaloacetate + Propanoyl-CoA <=> 2-Methylcitrate. Reaction R00931.
2) 2-Methylcitrate <=> 2-Methyl-trans-aconitate. Reaction R11263.
3) 2-Methyl-trans-aconitate <=> (Z)-But-2-ene-1,2,3-tricarboxylate. Reaction R11264.
4) (Z)-But-2-ene-1,2,3-tricarboxylate <=> (2S,3R)-3-Hydroxybutane-1,2,3-tricarboxylate. (2S,3R)-3-Hydroxybutane-1,2,3-tricarboxylate <=> (Z)-But-2-ene-1,2,3-tricarboxylate + H2O (R04425, EC 4.2.1.99). Catalysed by aconitate hydratase A / 2-methylisocitrate dehydratase: acnA.
5) (2S,3R)-3-Hydroxybutane-1,2,3-tricarboxylate <=> Succinate. (2S,3R)-3-Hydroxybutane-1,2,3-tricarboxylate <=> Pyruvate + Succinate (R00409, EC 4.1.3.30). Catalysed by isocitrate/methylisocitrate lyase: aceA_1, aceA_2.
6) Succinate <=> Fumarate. Reaction R02164 (sdhA_1, sdhA_2, TUM20985_53600, sdhC, sdhD), as in step 5 of module M00011.
7) Fumarate <=> (S)-Malate. Reaction R01082 (fumC), as in step 6 of module M00011.
8) (S)-Malate <=> Oxaloacetate. Reaction R00342 (mdh), as in step 7 of module M00011. Alternatively: Reaction R00361 (mqo), as in step 7 of module M00011.

## Menaquinone biosynthesis, chorismate (+ polyprenyl-PP) => menaquinol (module M00116, partly present)
1) Chorismate <=> Isochorismate. Reaction R01717.
2) Isochorismate <=> 2-Succinyl-5-enolpyruvyl-6-hydroxy-3-cyclohexene-1-carboxylate. Isochorismate + 2-Oxoglutarate <=> 2-Succinyl-5-enolpyruvyl-6-hydroxy-3-cyclohexene-1-carboxylate + CO2 (R08165, EC 2.2.1.9). Catalysed by 2-succinyl-5-enolpyruvyl-6-hydroxy-3-cyclohexene-1-carboxylate synthase: menD (TUM20985_49410).
3) 2-Succinyl-5-enolpyruvyl-6-hydroxy-3-cyclohexene-1-carboxylate <=> (1R,6R)-6-Hydroxy-2-succinylcyclohexa-2,4-diene-1-carboxylate. Reaction R08166.
4) (1R,6R)-6-Hydroxy-2-succinylcyclohexa-2,4-diene-1-carboxylate <=> 2-Succinylbenzoate. 2-Succinylbenzoate + H2O <=> (1R,6R)-6-Hydroxy-2-succinylcyclohexa-2,4-diene-1-carboxylate (R04031, EC 4.2.1.113). Catalysed by o-succinylbenzoate synthase: menC_1 (TUM20985_25300), menC_2 (TUM20985_49450).
5) 2-Succinylbenzoate <=> 2-Succinylbenzoyl-CoA. Reaction R04030.
6) 2-Succinylbenzoyl-CoA <=> 1,4-Dihydroxy-2-naphthoyl-CoA. 2-Succinylbenzoyl-CoA <=> 1,4-Dihydroxy-2-naphthoyl-CoA + H2O (R07263, EC 4.1.3.36). Catalysed by naphthoate synthase: menB (TUM20985_49630).
7) 1,4-Dihydroxy-2-naphthoyl-CoA <=> 1,4-Dihydroxy-2-naphthoate. Reaction R07262.
8) 1,4-Dihydroxy-2-naphthoate + all-trans-Polyprenyl diphosphate <=> Demethylmenaquinol. all-trans-Polyprenyl diphosphate + 1,4-Dihydroxy-2-naphthoate <=> Demethylmenaquinol + Diphosphate + CO2 (R10757, EC 2.5.1.74). Catalysed by 1,4-dihydroxy-2-naphthoate polyprenyltransferase: menA (TUM20985_49930).
9) Demethylmenaquinol <=> Menaquinol. Demethylmenaquinol + S-Adenosyl-L-methionine <=> Menaquinol + S-Adenosyl-L-homocysteine (R09736, EC 2.1.1.163). Catalysed by demethylmenaquinone methyltransferase / 2-methoxy-6-polyprenyl-1,4-benzoquinol methylase: menG (TUM20985_49360).

## Methionine biosynthesis, aspartate => homoserine => methionine (module M00017, partly present)
1) L-Aspartate <=> 4-Phospho-L-aspartate. Reaction R00480 (ask), as in step 1 of module M00016.
2) 4-Phospho-L-aspartate <=> L-Aspartate 4-semialdehyde. Reaction R02291 (asd), as in step 2 of module M00016.
3) L-Aspartate 4-semialdehyde <=> L-Homoserine. Reaction R01773 or R01775.
4) L-Homoserine <=> O-Succinyl-L-homoserine. Succinyl-CoA + L-Homoserine <=> CoA + O-Succinyl-L-homoserine (R01777, EC 2.3.1.46). Catalysed by homoserine O-acetyltransferase/O-succinyltransferase: metX (TUM20985_45500).
5) O-Succinyl-L-homoserine <=> L-Cystathionine. Reaction R03260.
6) From the product of step 3: L-Homoserine <=> O-Phospho-L-homoserine. ATP + L-Homoserine <=> ADP + O-Phospho-L-homoserine (R01771, EC 2.7.1.39). Catalysed by homoserine kinase: thrB (TUM20985_14960).
7) O-Phospho-L-homoserine <=> L-Cystathionine. Reaction R13363.
8) L-Cystathionine <=> L-Homocysteine. Reaction R01286.
9) L-Homocysteine <=> L-Methionine. 5-Methyltetrahydropteroyltri-L-glutamate + L-Homocysteine <=> Tetrahydropteroyltri-L-glutamate + L-Methionine (R04405, EC 2.1.1.14). Catalysed by 5-methyltetrahydropteroyltriglutamate--homocysteine methyltransferase: metE (TUM20985_24300).

## Trehalose biosynthesis, D-glucose-1P => trehalose (module M00565, partly present)
1) D-Glucose 1-phosphate <=> ADP-glucose. Reaction R00948 (glgC), as in step 3 of module M00854.
2) ADP-glucose <=> Amylose. Reaction R02421.
3) Amylose <=> Starch. Reaction R02110 (glgB), as in step 5 of module M00854.
4) Starch <=> Maltodextrin. Starch + n H2O <=> (n+1) Maltodextrin (R11261, EC 3.2.1.68). Catalysed by isoamylase: glgX_1 (TUM20985_02120), glgX_2 (TUM20985_30820).
5) Maltodextrin <=> 1-alpha-D-[(1->4)-alpha-D-Glucosyl](n-1)-alpha-D-glucopyranoside (R01824, EC 5.4.99.15). Catalysed by (1->4)-alpha-D-glucan 1-alpha-D-glucosylmutase: treY (TUM20985_30830).
6) 1-alpha-D-[(1->4)-alpha-D-Glucosyl](n-1)-alpha-D-glucopyranoside <=> alpha,alpha-Trehalose. 1-alpha-D-[(1->4)-alpha-D-Glucosyl](n-1)-alpha-D-glucopyranoside + H2O <=> alpha,alpha-Trehalose + Maltodextrin (R11256, EC 3.2.1.141). Catalysed by maltooligosyltrehalose trehalohydrolase: treZ (TUM20985_30840).

## Thiamine biosynthesis, prokaryotes, AIR (+ DXP/glycine) => TMP/TPP (module M00895, partly present)
1) Sulfur-carrier protein <=> Adenylyl-[sulfur-carrier protein]. Reaction R07459.
2) Adenylyl-[sulfur-carrier protein] <=> Thiocarboxy-[sulfur-carrier protein]. Reaction R07461.
3) New starting compound: Glycine <=> Iminoglycine. Glycine + Oxygen <=> Iminoglycine + Hydrogen peroxide (R07463, EC 1.4.3.19). Catalysed by glycine oxidase: thiO (TUM20985_51540).
4) 1-Deoxy-D-xylulose 5-phosphate + Iminoglycine + Thiocarboxy-[sulfur-carrier protein] <=> 2-[(2R,5Z)-2-Carboxy-4-methylthiazol-5(2H)-ylidene]ethyl phosphate. 1-Deoxy-D-xylulose 5-phosphate + Iminoglycine + Thiocarboxy-[sulfur-carrier protein] <=> 2-[(2R,5Z)-2-Carboxy-4-methylthiazol-5(2H)-ylidene]ethyl phosphate + Sulfur-carrier protein + 2 H2O (R10247, EC 2.8.1.10). Catalysed by thiazole synthase: thiG (TUM20985_51520).
5) 2-[(2R,5Z)-2-Carboxy-4-methylthiazol-5(2H)-ylidene]ethyl phosphate <=> 2-(2-Carboxy-4-methylthiazol-5-yl)ethyl phosphate. Reaction R09977.
6) New starting compound: Aminoimidazole ribotide <=> 4-Amino-2-methyl-5-(phosphooxymethyl)pyrimidine. Reaction R03472.
7) 4-Amino-2-methyl-5-(phosphooxymethyl)pyrimidine <=> 4-Amino-5-hydroxymethyl-2-methylpyrimidine diphosphate. ATP + 4-Amino-2-methyl-5-(phosphooxymethyl)pyrimidine <=> ADP + 4-Amino-5-hydroxymethyl-2-methylpyrimidine diphosphate (R04509, EC 2.7.4.7). Catalysed by hydroxymethylpyrimidine/phosphomethylpyrimidine kinase: thiD (TUM20985_51260).
8) 4-Amino-5-hydroxymethyl-2-methylpyrimidine diphosphate + 2-(2-Carboxy-4-methylthiazol-5-yl)ethyl phosphate <=> Thiamin monophosphate. 4-Amino-5-hydroxymethyl-2-methylpyrimidine diphosphate + 2-(2-Carboxy-4-methylthiazol-5-yl)ethyl phosphate <=> Thiamin monophosphate + Diphosphate + CO2 (R10712, EC 2.5.1.3). Catalysed by thiamine-phosphate pyrophosphorylase: thiE (TUM20985_51550).
9) Thiamin monophosphate <=> Thiamin diphosphate. ATP + Thiamin monophosphate <=> ADP + Thiamin diphosphate (R00617, EC 2.7.4.16). Catalysed by thiamine-monophosphate kinase: thiL (TUM20985_37340).

## Ergothioneine biosynthesis, bacteria, histidine => ergothioneine (module M01062, partly present)
1) L-Glutamate + L-Cysteine <=> gamma-L-Glutamyl-L-cysteine. ATP + L-Glutamate + L-Cysteine <=> ADP + Orthophosphate + gamma-L-Glutamyl-L-cysteine (R00894, EC 6.3.2.2). Catalysed by glutamate---cysteine ligase: egtA (TUM20985_04650).
2) New starting compound: L-Histidine <=> Hercynine. L-Histidine + 3 S-Adenosyl-L-methionine + H+ <=> Hercynine + 3 S-Adenosyl-L-homocysteine (R01169, EC 2.1.1.44). Catalysed by L-histidine Nalpha-methyltransferase: egtD (TUM20985_04690).
3) gamma-L-Glutamyl-L-cysteine + Hercynine <=> gamma-L-Glutamyl-S-(hercyn-2-yl)-L-cysteine S-oxide. Hercynine + gamma-L-Glutamyl-L-cysteine + Oxygen <=> gamma-L-Glutamyl-S-(hercyn-2-yl)-L-cysteine S-oxide + H2O (R11013, EC 1.14.99.50). Catalysed by gamma-glutamyl hercynylcysteine S-oxide synthase: egtB (TUM20985_04660).
4) gamma-L-Glutamyl-S-(hercyn-2-yl)-L-cysteine S-oxide <=> S-(Hercyn-2-yl)-L-cysteine S-oxide. Reaction R11021.
5) S-(Hercyn-2-yl)-L-cysteine S-oxide <=> Ergothioneine. S-(Hercyn-2-yl)-L-cysteine S-oxide + Reduced acceptor <=> Ergothioneine + Pyruvate + Ammonia + Acceptor (R11023, EC 4.4.1.36). Catalysed by hercynylcysteine S-oxide lyase: egtE (TUM20985_04700).

## C1-unit interconversion, prokaryotes (module M00140, partly present)
1) Tetrahydrofolate <=> 5,10-Methylenetetrahydrofolate. 5,10-Methylenetetrahydrofolate + Glycine + H2O <=> Tetrahydrofolate + L-Serine (R00945, EC 2.1.2.1). Catalysed by glycine hydroxymethyltransferase: glyA (TUM20985_12390).
2) 5,10-Methylenetetrahydrofolate <=> 5,10-Methenyltetrahydrofolate. 5,10-Methylenetetrahydrofolate + NADP+ <=> 5,10-Methenyltetrahydrofolate + NADPH (R01220, EC 1.5.1.5). Catalysed by methylenetetrahydrofolate dehydrogenase (NADP+) / methenyltetrahydrofolate cyclohydrolase: folD (TUM20985_45540).
3) 5,10-Methenyltetrahydrofolate <=> 10-Formyltetrahydrofolate. 5,10-Methenyltetrahydrofolate + H2O <=> 10-Formyltetrahydrofolate + H+ (R01655, EC 3.5.4.9). Catalysed by methylenetetrahydrofolate dehydrogenase (NADP+) / methenyltetrahydrofolate cyclohydrolase: folD.
4) 10-Formyltetrahydrofolate <=> Tetrahydrofolate. Reaction R00943.

## Histidine degradation, histidine => N-formiminoglutamate => glutamate (module M00045, partly present)
1) L-Histidine <=> Urocanate. L-Histidine <=> Urocanate + Ammonia (R01168, EC 4.3.1.3). Catalysed by histidine ammonia-lyase: hutH (TUM20985_10750).
2) Urocanate <=> 4-Imidazolone-5-propanoate. 4-Imidazolone-5-propanoate <=> Urocanate + H2O (R02914, EC 4.2.1.49). Catalysed by urocanate hydratase: hutU (TUM20985_10740).
3) 4-Imidazolone-5-propanoate <=> N-Formimino-L-glutamate. 4-Imidazolone-5-propanoate + H2O <=> N-Formimino-L-glutamate (R02288, EC 3.5.2.7). Catalysed by imidazolonepropionase: hutI (TUM20985_10710).
4) N-Formimino-L-glutamate <=> N-Formyl-L-glutamate. Reaction R02286.
5) N-Formyl-L-glutamate <=> L-Glutamate. Reaction R00525.

## Isoleucine biosynthesis, pyruvate => 2-oxobutanoate (module M00535, partly present)
1) Pyruvate <=> (R)-2-Methylmalate. Reaction R07399.
2) (R)-2-Methylmalate <=> 2-Methylmaleate. (R)-2-Methylmalate <=> 2-Methylmaleate + H2O (R03896, EC 4.2.1.35). Catalysed by 3-isopropylmalate/(R)-2-methylmalate dehydratase large subunit: leuC; 3-isopropylmalate/(R)-2-methylmalate dehydratase small subunit: leuD.
3) 2-Methylmaleate <=> D-erythro-3-Methylmalate. 2-Methylmaleate + H2O <=> D-erythro-3-Methylmalate (R03898, EC 4.2.1.35). Catalysed by 3-isopropylmalate/(R)-2-methylmalate dehydratase large subunit: leuC; 3-isopropylmalate/(R)-2-methylmalate dehydratase small subunit: leuD.
4) D-erythro-3-Methylmalate <=> 2-Oxobutanoate. 2-Oxobutanoate + CO2 + NADH + H+ <=> D-erythro-3-Methylmalate + NAD+ (R00994, EC 1.1.1.85). Catalysed by 3-isopropylmalate dehydrogenase: leuB.

## Molybdenum cofactor biosynthesis, GTP => molybdenum cofactor (module M00880, partly present)
1) GTP <=> (8S)-3',8-Cyclo-7,8-dihydroguanosine 5'-triphosphate. GTP + S-Adenosyl-L-methionine + Reduced acceptor <=> (8S)-3',8-Cyclo-7,8-dihydroguanosine 5'-triphosphate + 5'-Deoxyadenosine + L-Methionine + Acceptor (R09394, EC 4.1.99.22). Catalysed by GTP 3',8-cyclase: moaA (TUM20985_08900).
2) (8S)-3',8-Cyclo-7,8-dihydroguanosine 5'-triphosphate <=> Precursor Z. (8S)-3',8-Cyclo-7,8-dihydroguanosine 5'-triphosphate + H2O <=> Precursor Z + Diphosphate (R11372, EC 4.6.1.17). Catalysed by cyclic pyranopterin monophosphate synthase: moaC2 (TUM20985_08850).
3) Precursor Z <=> Molybdopterin. Precursor Z + 2 Thiocarboxy-[sulfur-carrier protein] <=> Molybdopterin + 2 Sulfur-carrier protein (R09395, EC 2.8.1.12). Catalysed by molybdopterin synthase catalytic subunit: moaE (TUM20985_08870).
4) Molybdopterin <=> Adenylated molybdopterin. Reaction R09726.
5) Adenylated molybdopterin <=> Molybdoenzyme molybdenum cofactor. Reaction R09735.
